AGORA2 Clostridium butyricum E4 str BoNT E BL5262: Nitrogen metabolism
Organism: Clostridium butyricum E4 str BoNT E BL5262
5 reactions and 7 genes.

1. Nitrogenase, EC 1.19.6.1
   16 ATP + 8 Reduced ferredoxin + 16 H2O + 2 Nitrogen → 16 ADP + 8 Oxidized ferredoxin + 2 Hydrogen + 12 H+ + 4 Ammonium + 16 phosphate  (cytosol)
   Genes: g.2662.peg.3916 or g.2662.peg.3431 or g.2662.peg.3980

2. nitric oxide dioxygenase, EC 1.14.12.17
   NADH + 2 Nitric oxide + 2 O2 → H+ + NAD+ + 2 Nitrate  (cytosol)
   Genes: 632245.3.3758_88.peg

3. nitrate reductase NADH, EC 1.7.1.1
   H+ + NADH + Nitrate → H2O + NAD+ + Nitrite  (cytosol)
   Genes: 632245.3.1908_34.peg or 632245.3.1909_35.peg or 632245.3.1910_36.peg

4. nitrate reductase NADPH, EC 1.7.1.3
   H+ + NADPH + Nitrate → H2O + NADP+ + Nitrite  (cytosol)
   Genes: 632245.3.1908_34.peg or 632245.3.1909_35.peg or 632245.3.1910_36.peg

5. nitric oxide dioxygenase, EC 1.14.12.17
   NADPH + 2 Nitric oxide + 2 O2 → H+ + NADP+ + 2 Nitrate  (cytosol)
   Genes: 632245.3.3758_88.peg